Pathway: Arginine and proline metabolism - Citrobacter sp. CRE-46
KEGG pathway cie00330
Organism: Citrobacter sp. CRE-46 (Prokaryotes > Bacteria > Enterobacteria > Citrobacter)
The steps and any description are KEGG's general ones. This genome's genes are matched to them by orthology.
Only part of this genome's gene assignments is listed here.
Class: Metabolism > Amino acid metabolism

## GABA biosynthesis, prokaryotes, putrescine => GABA (module M00136, complete in this genome)
1) Putrescine => gamma-L-Glutamylputrescine. ATP + L-Glutamate + Putrescine <=> ADP + Orthophosphate + gamma-L-Glutamylputrescine (R07414, EC 6.3.1.11). Catalysed by gamma-glutamylputrescine synthase: AN232_24810.
2) gamma-L-Glutamylputrescine => gamma-Glutamyl-gamma-aminobutyraldehyde. gamma-L-Glutamylputrescine + H2O + Oxygen <=> gamma-Glutamyl-gamma-aminobutyraldehyde + Ammonia + Hydrogen peroxide (R07415, EC 1.4.3.-). Catalysed by gamma-glutamylputrescine oxidase: AN232_24830.
3) gamma-Glutamyl-gamma-aminobutyraldehyde => 4-(L-gamma-Glutamylamino)butanoate. gamma-Glutamyl-gamma-aminobutyraldehyde + NAD+ + H2O <=> 4-(L-gamma-Glutamylamino)butanoate + NADH + H+ (R07417, EC 1.2.1.99). Catalysed by 4-(gamma-glutamylamino)butanal dehydrogenase: AN232_24825. Alternatively: gamma-Glutamyl-gamma-aminobutyraldehyde + NADP+ + H2O <=> 4-(L-gamma-Glutamylamino)butanoate + NADPH + H+ (R07418, EC 1.2.1.99). Catalysed by 4-(gamma-glutamylamino)butanal dehydrogenase: AN232_24825.
4) 4-(L-gamma-Glutamylamino)butanoate => 4-Aminobutanoate. 4-(L-gamma-Glutamylamino)butanoate + H2O <=> 4-Aminobutanoate + L-Glutamate (R07419, EC 3.5.1.94). Catalysed by gamma-glutamyl-gamma-aminobutyrate hydrolase: AN232_24815.

## Arginine succinyltransferase pathway, arginine => glutamate (module M00879, complete in this genome)
1) L-Arginine => N2-Succinyl-L-arginine. Succinyl-CoA + L-Arginine <=> CoA + N2-Succinyl-L-arginine (R00832, EC 2.3.1.109). Catalysed by arginine N-succinyltransferase: AN232_19380.
2) N2-Succinyl-L-arginine => N2-Succinyl-L-ornithine. N2-Succinyl-L-arginine + 2 H2O <=> N2-Succinyl-L-ornithine + CO2 + 2 Ammonia (R04189, EC 3.5.3.23). Catalysed by succinylarginine dihydrolase: astB (AN232_19370).
3) N2-Succinyl-L-ornithine => N-Succinyl-L-glutamate 5-semialdehyde. N2-Succinyl-L-ornithine + 2-Oxoglutarate <=> N-Succinyl-L-glutamate 5-semialdehyde + L-Glutamate (R04217, EC 2.6.1.81). Catalysed by succinylornithine aminotransferase: AN232_19385.
4) N-Succinyl-L-glutamate 5-semialdehyde => N-Succinyl-L-glutamate. N-Succinyl-L-glutamate 5-semialdehyde + NAD+ + H2O <=> N-Succinyl-L-glutamate + NADH + H+ (R05049, EC 1.2.1.71). Catalysed by succinylglutamic semialdehyde dehydrogenase: astD (AN232_19375).
5) N-Succinyl-L-glutamate => L-Glutamate. N-Succinyl-L-glutamate + H2O <=> L-Glutamate + Succinate (R00411, EC 3.5.1.96). Catalysed by succinylglutamate desuccinylase: astE (AN232_19365).

## Proline biosynthesis, glutamate => proline (module M00015, complete in this genome)
1) L-Glutamate => L-Glutamyl 5-phosphate. ATP + L-Glutamate <=> ADP + L-Glutamyl 5-phosphate (R00239, EC 2.7.2.11). Catalysed by glutamate 5-kinase: AN232_25010.
2) L-Glutamyl 5-phosphate => L-Glutamate 5-semialdehyde. L-Glutamate 5-semialdehyde + Orthophosphate + NADP+ <=> L-Glutamyl 5-phosphate + NADPH + H+ (R03313, EC 1.2.1.41). Catalysed by glutamate-5-semialdehyde dehydrogenase: proA (AN232_25005).
3) L-Glutamate 5-semialdehyde <=> (S)-1-Pyrroline-5-carboxylate. L-Glutamate 5-semialdehyde <=> (S)-1-Pyrroline-5-carboxylate + H2O (R03314). Non-enzymatic.
4) (S)-1-Pyrroline-5-carboxylate <=> L-Proline. L-Proline + NADP+ <=> (S)-1-Pyrroline-5-carboxylate + NADPH + H+ (R01251, EC 1.5.1.2). Catalysed by pyrroline-5-carboxylate reductase: AN232_24465.

## Polyamine biosynthesis, arginine => ornithine => putrescine (module M00134, complete in this genome)
1) L-Arginine => L-Ornithine. L-Arginine + H2O <=> L-Ornithine + Urea (R00551, EC 3.5.3.1). Catalysed by arginase: AN232_10405.
2) L-Ornithine => Putrescine. L-Ornithine <=> Putrescine + CO2 (R00670, EC 4.1.1.17). Catalysed by ornithine decarboxylase: AN232_08510.

## Proline degradation, proline => glutamate (module M00970, complete in this genome)
1) L-Proline => (S)-1-Pyrroline-5-carboxylate. L-Proline + Quinone <=> (S)-1-Pyrroline-5-carboxylate + Hydroquinone (R01253, EC 1.5.5.2). Catalysed by RHH-type transcriptional regulator, proline utilization regulon repressor / proline dehydrogenase / delta 1-pyrroline-5-carboxylate dehydrogenase: putA (AN232_20620).
2) (S)-1-Pyrroline-5-carboxylate <=> L-Glutamate 5-semialdehyde. L-Glutamate 5-semialdehyde <=> (S)-1-Pyrroline-5-carboxylate + H2O (R03314). Non-enzymatic.
3) L-Glutamate 5-semialdehyde => L-Glutamate. L-Glutamate 5-semialdehyde + NADP+ + H2O <=> L-Glutamate + NADPH + H+ (R13148, EC 1.2.1.88). Catalysed by RHH-type transcriptional regulator, proline utilization regulon repressor / proline dehydrogenase / delta 1-pyrroline-5-carboxylate dehydrogenase: putA.

## Polyamine biosynthesis, arginine => agmatine => putrescine => spermidine (module M00133, partly present)
1) L-Arginine => Agmatine. L-Arginine <=> Agmatine + CO2 (R00566, EC 4.1.1.19). Catalysed by arginine decarboxylase: AN232_02235; arginine decarboxylase: AN232_08640.
2) Agmatine => Putrescine. Agmatine + H2O <=> Putrescine + Urea (R01157, EC 3.5.3.11). Catalysed by agmatinase: speB (AN232_08645).
3) New starting compound: S-Adenosyl-L-methionine => S-Adenosylmethioninamine. Reaction R00178.
4) S-Adenosylmethioninamine + Putrescine => Spermidine. Reaction R01920.

## Further reactions
  (S)-1-Pyrroline-5-carboxylate <=> L-Proline. L-Proline + NAD+ <=> (S)-1-Pyrroline-5-carboxylate + NADH + H+ (R01248, EC 1.5.1.2). Catalysed by pyrroline-5-carboxylate reductase: AN232_24465.
  4-Aminobutyraldehyde => 4-Aminobutanoate. 4-Aminobutyraldehyde + NAD+ + H2O <=> 4-Aminobutanoate + NADH + H+ (R02549, EC 1.2.1.19). Catalysed by aminobutyraldehyde dehydrogenase: patD (AN232_17625).
  Putrescine => N-Acetylputrescine. Acetyl-CoA + Putrescine <=> CoA + N-Acetylputrescine (R01154, EC 2.3.1.57). Catalysed by diamine N-acetyltransferase: AN232_18250.
  Putrescine => 4-Aminobutyraldehyde. Putrescine + 2-Oxoglutarate <=> 4-Aminobutyraldehyde + L-Glutamate (R01155, EC 2.6.1.82). Catalysed by putrescine aminotransferase: ygjG (AN232_07815).
  Spermidine => 4-Aminobutyraldehyde. Spermidine + Oxygen + H2O <=> 1,3-Diaminopropane + 4-Aminobutyraldehyde + Hydrogen peroxide (R01914, EC 1.5.99.6). Catalysed by spermidine dehydrogenase: AN232_18840.
  Spermidine => 4-Aminobutyraldehyde. Spermidine + Acceptor + H2O <=> 1,3-Diaminopropane + 4-Aminobutyraldehyde + Reduced acceptor (R01915, EC 1.5.99.6). Catalysed by spermidine dehydrogenase: AN232_18840.
  Creatinine => N-Methylhydantoin. Creatinine + H2O <=> N-Methylhydantoin + Ammonia (R02922, EC 3.5.4.21). Catalysed by cytosine/creatinine deaminase: AN232_07150.
  L-Glutamate 5-semialdehyde => L-Glutamate. L-Glutamate 5-semialdehyde + NAD+ + H2O <=> L-Glutamate + NADH + H+ (R00245, EC 1.2.1.88). Catalysed by RHH-type transcriptional regulator, proline utilization regulon repressor / proline dehydrogenase / delta 1-pyrroline-5-carboxylate dehydrogenase: putA.
  (S)-1-Pyrroline-5-carboxylate => L-Glutamate. (S)-1-Pyrroline-5-carboxylate + NAD+ + 2 H2O <=> L-Glutamate + NADH + H+ (R00707, EC 1.2.1.88). Catalysed by RHH-type transcriptional regulator, proline utilization regulon repressor / proline dehydrogenase / delta 1-pyrroline-5-carboxylate dehydrogenase: putA.
  L-1-Pyrroline-3-hydroxy-5-carboxylate => Hydroxyproline. Hydroxyproline + NAD+ <=> L-1-Pyrroline-3-hydroxy-5-carboxylate + NADH + H+ (R03291, EC 1.5.1.2). Catalysed by pyrroline-5-carboxylate reductase: AN232_24465.
  L-1-Pyrroline-3-hydroxy-5-carboxylate => Hydroxyproline. Hydroxyproline + NADP+ <=> L-1-Pyrroline-3-hydroxy-5-carboxylate + NADPH + H+ (R03293, EC 1.5.1.2). Catalysed by pyrroline-5-carboxylate reductase: AN232_24465.
  L-4-Hydroxyglutamate semialdehyde => L-erythro-4-Hydroxyglutamate. L-erythro-4-Hydroxyglutamate + NADH + H+ <=> L-4-Hydroxyglutamate semialdehyde + NAD+ + H2O (R05051, EC 1.2.1.88). Catalysed by RHH-type transcriptional regulator, proline utilization regulon repressor / proline dehydrogenase / delta 1-pyrroline-5-carboxylate dehydrogenase: putA.
  L-erythro-4-Hydroxyglutamate => (4R)-4-Hydroxy-2-oxoglutarate. L-erythro-4-Hydroxyglutamate + 2-Oxoglutarate <=> (4R)-4-Hydroxy-2-oxoglutarate + L-Glutamate (R05052, EC 2.6.1.1). Catalysed by aspartate aminotransferase: AN232_21760.
  L-1-Pyrroline-3-hydroxy-5-carboxylate => L-erythro-4-Hydroxyglutamate. L-1-Pyrroline-3-hydroxy-5-carboxylate + NAD+ + 2 H2O <=> L-erythro-4-Hydroxyglutamate + NADH + H+ (R04444, EC 1.2.1.88). Catalysed by RHH-type transcriptional regulator, proline utilization regulon repressor / proline dehydrogenase / delta 1-pyrroline-5-carboxylate dehydrogenase: putA.
  L-1-Pyrroline-3-hydroxy-5-carboxylate => L-erythro-4-Hydroxyglutamate. L-1-Pyrroline-3-hydroxy-5-carboxylate + NADP+ + 2 H2O <=> L-erythro-4-Hydroxyglutamate + NADPH + H+ (R04445, EC 1.2.1.88). Catalysed by RHH-type transcriptional regulator, proline utilization regulon repressor / proline dehydrogenase / delta 1-pyrroline-5-carboxylate dehydrogenase: putA.

## Modules complete in this genome
  Polyamine biosynthesis, arginine => ornithine => putrescine (M00134)
  GABA biosynthesis, prokaryotes, putrescine => GABA (M00136)
  Proline biosynthesis, glutamate => proline (M00015)
  Arginine succinyltransferase pathway, arginine => glutamate (M00879)
  Proline degradation, proline => glutamate (M00970)
